One subsystem of ModelinRefCondition_asn_L_c (bgoli/cbmpy-dev), a genome-scale metabolic model of an organism or community that the file does not name: 35 reactions.
The model file names no subsystems; reactions are grouped by the subsystem or pathway that their identifiers have in BiGG, VMH, KEGG or MetaCyc, so a group may be only a fragment of its pathway.

1. ETOHtpp
   Ethanol [periplasm] <-> Ethanol [cytosol]

2. D-fructose transport in via proton symport (periplasm)
   H+ [periplasm] + D-Fructose [periplasm] -> H+ [cytosol] + D-Fructose [cytosol]

3. sucrose ABC transporter (periplasm)
   ATP [cytosol] + H2O [cytosol] + Sucrose [periplasm] -> ADP [cytosol] + H+ [cytosol] + Phosphate [cytosol] + Sucrose [cytosol]

4. pyruvate transport via diffusion (periplasm to cytosol)
   H+ [periplasm] + Pyruvate [periplasm] <-> H+ [cytosol] + Pyruvate [cytosol]

5. spermidine transport in via proton symport
   H+ [periplasm] + Spermidine [periplasm] -> H+ [cytosol] + Spermidine [cytosol]

6. alpha-ketoglutarate transport via diffusion (periplasm to cytosol)
   H+ [periplasm] + 2-Oxoglutarate [periplasm] <-> H+ [cytosol] + 2-Oxoglutarate [cytosol]

7. Cobalt (Co+2) ABC transporter (periplasm)
   ATP [cytosol] + H2O [cytosol] + Co2+ [periplasm] -> ADP [cytosol] + H+ [cytosol] + Phosphate [cytosol] + Co2+ [cytosol]

8. ARGDH
   H2O [cytosol] + L-Arginine [cytosol] + FAD [cytosol] -> Ammonium [cytosol] + 5-Guanidino-2-oxopentanoate [cytosol] + FADH2 [extracellular space]

9. Photon transport ext
   Photon [extracellular space] <-> Photon [periplasm]

10. Photon transport pp
   Photon [periplasm] <-> Photon [cytosol]

11. Copper (Cu+2) ABC transporter (periplasm)
   ATP [cytosol] + H2O [cytosol] + Cu2+ [periplasm] -> ADP [cytosol] + H+ [cytosol] + Phosphate [cytosol] + Cu2+ [cytosol]

12. Copper (Cu+2) ABC transporter (periplasm), EC 3.6.3, 3.6.3.4
   ATP [cytosol] + H2O [cytosol] + Cu2+ [cytosol] -> ADP [cytosol] + H+ [cytosol] + Phosphate [cytosol] + Cu2+ [thylakoid lumen]

13. Active co2 transporter facilitator (tilacoide)
   3 H+ [cytosol] + H2O [cytosol] + NADPH [cytosol] + Plastoquinone [thylakoid lumen] + CO2 [periplasm] -> NADP+ [cytosol] + Bicarbonate [cytosol] + 3 H+ [thylakoid lumen] + Plastoquinol [thylakoid lumen]

14. succinate transport via diffusion (periplasm to cytosol)
   H+ [periplasm] + Succinate [periplasm] <-> H+ [cytosol] + Succinate [cytosol]

15. SUCD2pp
   Plastoquinone [periplasm] + FADH2 [extracellular space] -> Plastoquinol [periplasm] + FAD [cytosol]

16. glycine transport via ABC system
   ATP [cytosol] + H2O [cytosol] + Glycine [periplasm] -> ADP [cytosol] + H+ [cytosol] + Phosphate [cytosol] + Glycine [cytosol]

17. Glucosylglycerol transport via diffusion (extracellular to periplasm)
   2-(beta-D-Glucosyl)-sn-glycerol [extracellular space] <-> 2-(beta-D-Glucosyl)-sn-glycerol [periplasm]

18. Glucosylglycerol ABC transporter (periplasm)
   ATP [cytosol] + H2O [cytosol] + 2-(beta-D-Glucosyl)-sn-glycerol [periplasm] -> ADP [cytosol] + H+ [cytosol] + Phosphate [cytosol] + 2-(beta-D-Glucosyl)-sn-glycerol [cytosol]

19. pyruvate transport via diffusion (periplasm to cytosol)
   H+ [periplasm] + Citrate [periplasm] <-> H+ [cytosol] + Citrate [cytosol]

20. SUCD2u
   Plastoquinone [thylakoid lumen] + FADH2 [extracellular space] -> Plastoquinol [thylakoid lumen] + FAD [cytosol]

21. Ni (Ni+2) transport via diffusion (extracellular to periplasm)
   nickel [extracellular space] <-> nickel [periplasm]

22. Nickle (Ni+2) ABC transporter (periplasm)
   ATP [cytosol] + H2O [cytosol] + nickel [periplasm] -> ADP [cytosol] + H+ [cytosol] + Phosphate [cytosol] + nickel [cytosol]

23. L-serine transport via ABC system (periplasm)
   ATP [cytosol] + H2O [cytosol] + L-Serine [periplasm] -> ADP [cytosol] + H+ [cytosol] + Phosphate [cytosol] + L-Serine [cytosol]

24. NDH2_pp
   H+ [cytosol] + NADH [cytosol] + Plastoquinone [periplasm] -> NAD+ [cytosol] + Plastoquinol [periplasm]

25. Malate transport via diffusion (periplasm to cytosol)
   H+ [periplasm] + L-Malate [periplasm] <-> H+ [cytosol] + L-Malate [cytosol]

26. Potasium transport via diffusion (extracellular to periplasm)
   potassium [extracellular space] <-> potassium [periplasm]

27. Potasium ireversible transport (periplasm)
   H+ [periplasm] + potassium [periplasm] -> H+ [cytosol] + potassium [cytosol]

28. TRAP system glutamate simport (periplasm)
   H+ [periplasm] + L-Glutamate [periplasm] -> H+ [cytosol] + L-Glutamate [cytosol]

29. fumarate transport via diffusion (periplasm to cytosol)
   H+ [periplasm] + Fumarate [periplasm] <-> H+ [cytosol] + Fumarate [cytosol]

30. Active co2 transporter facilitator (periplasm)
   3 H+ [cytosol] + H2O [cytosol] + NADPH [cytosol] + Plastoquinone [periplasm] + CO2 [periplasm] -> NADP+ [cytosol] + Bicarbonate [cytosol] + 3 H+ [periplasm] + Plastoquinol [periplasm]

31. O2 transport (diffusion), pp
   O2 [periplasm] <-> O2 [cytosol]

32. BiomassPept
   Peptidoglycan subunit of Synechocystis sp. PCC8603 [periplasm] + 0.83 ATP [cytosol] + 0.83 H2O [cytosol] -> 0.83 ADP [cytosol] + 0.83 Phosphate [cytosol] + 0.83 H+ [cytosol] + Biomass Peptidoglycan [periplasm]

33. 23DBtex
   butane-2,3-diol [extracellular space] <-> butane-2,3-diol [periplasm]

34. 23DBtpp
   butane-2,3-diol [periplasm] <-> butane-2,3-diol [cytosol]

35. iron (III) transport via ABC system, EC 3.6.3.30
   ATP [cytosol] + H2O [cytosol] + Fe3+ [periplasm] -> ADP [cytosol] + H+ [cytosol] + Phosphate [cytosol] + Fe3+ [cytosol]

Subsystem: Transport